Pathway: Biosynthesis of various plant secondary metabolites - Moraxella sp. DOX410
KEGG pathway mow00999
Organism: Moraxella sp. DOX410 (Prokaryotes > Bacteria > other Gammaproteobacteria > Moraxella)
The steps and any description are KEGG's general ones. This genome's genes are matched to them by orthology.
Only part of this genome's gene assignments is listed here.
Class: Metabolism > Biosynthesis of other secondary metabolites

## Reactions
L-Methionine => S-Adenosyl-L-methionine. Orthophosphate + Diphosphate + S-Adenosyl-L-methionine <=> ATP + L-Methionine + H2O (R00177, EC 2.5.1.6). Catalysed by S-adenosylmethionine synthetase: metK (RNZ41_04270).
3-Dehydroshikimate => 3,5-Dehydroshikimate. 3-Dehydroshikimate + NADP+ <=> 3,5-Dehydroshikimate + NADPH + H+ (R12885, EC 1.1.1.25). Catalysed by shikimate dehydrogenase: aroE (RNZ41_09065).
